Homologous recombination - Mycoplasma capricolum subsp. capripneumoniae 87001
KEGG pathway mcai03440
Organism: Mycoplasma capricolum subsp. capripneumoniae 87001 (Prokaryotes > Bacteria > Mycoplasmatota > Mycoplasma)
Projected from a reference pathway through KEGG orthologs, so not all of it need apply to this organism.
Class: Genetic Information Processing > Replication and repair

## Genes
MCCG_0126: DNA helicase [K02314; EC 5.6.2.3]
MCCG_0359: Replicative DNA helicase DnaC [K02314; EC 5.6.2.3]
MCCG_0587: DNA primase [K02316; EC 2.7.7.101]
MCCG_0737: DNA polymerase I [K02335; EC 2.7.7.7]
MCCG_0738: DNA polymerase III subunit epsilon [K02337; EC 2.7.7.7]
MCCG_0002: DNA polymerase III subunit beta [K02338; EC 2.7.7.7]
MCCG_0874: DNA polymerase III subunit delta [K02340; EC 2.7.7.7]
MCCG_0010: DNA polymerase III subunit delta [K02341; EC 2.7.7.7]
MCCG_0007: DNA polymerase III subunit gamma/tau [K02343; EC 2.7.7.7]
MCCG_0735: replication initiation and membrane attachment protein [K03346]
MCCG_0509: holliday junction DNA helicase RuvA [K03550]
MCCG_0508: Holliday junction DNA helicase RuvB [K03551; EC 5.6.2.4]
MCCG_0642: recombination protein RecA [K03553]
MCCG_0534: recombinase D [K03581; EC 3.1.11.5]
MCCG_0697: exodeoxyribonuclease V subunit alpha [K03581; EC 3.1.11.5]
MCCG_0589: DNA repair protein RecO (recombination protein O) [K03584]
MCCG_0028: ATPase [K03655; EC 5.6.2.4]
MCCG_0714: hypothetical protein [K03655; EC 5.6.2.4]
MCCG_0814: ATPase AAA [K03657; EC 5.6.2.4]
MCCG_0645: recombination protein U [K03700]
MCCG_0408: DNA polymerase III subunit alpha [K03763; EC 2.7.7.7]
MCCG_0008: recombination protein RecR [K06187]
MCCG_0734: primosomal protein DnaI [K11144]
